One subsystem of Path2Models BMID000000142653, a genome-scale metabolic model of Mycobacterium tuberculosis H37Rv: 2 reactions and 2 genes.
The model assigns no subsystems; reactions are grouped by the KEGG pathway of their KEGG reaction, so a group may be only a fragment of its pathway. Arrows are two-way because the pipeline did not curate directions.

1. 4-fluoromuconolactone lactonohydrolase, EC 3.1.1.45
   H2O + 4-Fluoromuconolactone ⇌ 2 H(+) + maleylacetate + fluoride  (intracellular)
   Genes: RVBD_2054 or RVBD_2765

2. 5-fluoromuconolactone lactonohydrolase, EC 3.1.1.45
   H2O + 5-Fluoromuconolactone ⇌ 2 H(+) + maleylacetate + fluoride  (intracellular)
   Genes: RVBD_2054 or RVBD_2765

Genes: RVBD_2054, RVBD_2765

Subsystem: Fluorobenzoate degradation